iPS189 (cdanielmachado/carveme_paper), a genome-scale metabolic model of Mycoplasmoides genitalium G37: subsystems with one or two reactions
The model file names no subsystems; reactions are grouped by the subsystem or pathway that their identifiers have in BiGG, VMH, KEGG or MetaCyc, so a group may be only a fragment of its pathway.

1. cellobiose transport via PEP:Pyr PTS
   Phosphoenolpyruvate [cytoplasm] + cellobiose [extracellular] → Pyruvate [cytoplasm] + 6-Phospho-beta-D-glucosyl-(1,4)-D-glucose [cytoplasm]
   Genes: MG041 and MG429
Subsystem: Transport, Inner Membrane

1. guanylate kinase (GMP:dATP), EC 2.7.4.8
   dATP + GMP ⇌ dADP + GDP  (cytoplasm)
   Genes: MG107
Subsystem: Purine and Pyrimidine Biosynthesis

1. L-leucine transport in/out via proton symport
   H+ [extracellular] + L-Leucine [extracellular] ⇌ H+ [cytoplasm] + L-Leucine [cytoplasm]
Subsystem: Transport, Vacuolar

1. minor teichoic acid synthesis (n=30)
   30 H2O + 30 UDP-N-acetyl-D-galactosamine + 30 UDPglucose → 60 H+ + minor teichoic acid (acetylgalactosamine glucose phosphate, n=30) + 30 UDP + 30 UMP  (cytoplasm)
   Genes: MG025
Subsystem: Cell wall biosynthesis

1. teichuronic acid (n=45), unlinked, GalNAc-GlcA repeated
   45 UDP-N-acetyl-D-galactosamine + 45 UDP-D-glucuronate ⇌ 45 H+ + 45 UDP + 45 UMP + teichuronic acid (GlcA + GalNac, 45 repeating unit)  (cytoplasm)
   Genes: MG075
Subsystem: Cell wall

1. 1-acylglycerol-3-phosphate O-acyltransferase, EC 2.3.1.51
   Acyl-CoA + 1-Acyl-sn-glycerol 3-phosphate → CoA + 1,2-Diacyl-sn-glycerol 3-phosphate  (cytoplasm)
   Genes: MG212
2. phosphatidic acid phosphatase
   H2O + 1,2-Diacyl-sn-glycerol 3-phosphate → Phosphate + 1,2-Diacylglycerol  (cytoplasm)
Subsystem: Cell Wall/Membrane/Envelope Metabolism

1. inositol catabolic reactions (lumped)
   ATP + 2-Inosose → 2 H+ + ADP + Dihydroxyacetone phosphate + Malonate semialdehyde  (cytoplasm)
   Genes: MG023
Subsystem: Carbohydrates and related molecules

1. acetate kinase, EC 2.7.2.1
   Acetate + ATP ⇌ ADP + Acetyl phosphate  (cytoplasm)
   Genes: MG357
2. phosphotransacetylase, EC 2.3.1.8
   Phosphate + Acetyl-CoA ⇌ CoA + Acetyl phosphate  (cytoplasm)
   Genes: MG299
Subsystem: Pyruvate metabolism

1. adenylate kinase (Inorganic triphosphate), EC 2.7.4.3
   AMP + Inorganic triphosphate ⇌ ADP + Diphosphate  (cytoplasm)
   Genes: MG171
Subsystem: Nucleotide Metabolism

1. Choline kinase, EC 2.7.1.32
   ATP + Choline → H+ + ADP + Choline phosphate  (cytoplasm)
   Genes: MG356
2. glycerol-3-phosphate dehydrogenase (menaquinone 7), EC 1.1.99.5
   Glycerol 3-phosphate + Menaquinone 7 → Menaquinol 7 + Dihydroxyacetone phosphate  (cytoplasm)
   Genes: MG260
Subsystem: Glycerophospholipid metabolism

1. ATP maintenance requirement, EC 3.6.1.15, 3.6.1.3, 3.6.1.5
   ATP + H2O → H+ + ADP + Phosphate  (cytoplasm)
Subsystem: Biomass and maintenance functions

1. methionine adenosyltransferase, EC 2.5.1.6
   ATP + H2O + L-Methionine → Phosphate + Diphosphate + S-Adenosyl-L-methionine  (cytoplasm)
   Genes: MG047
Subsystem: Methionine Metabolism

1. nucleoside-diphophate kinase (ATP:IDP), EC 2.7.4.6
   ATP + IDP ⇌ ADP + ITP  (cytoplasm)
Subsystem: Purine metabolism

1. phosphoribosylpyrophosphate synthetase, EC 2.7.6.1
   ATP + alpha-D-Ribose 5-phosphate ⇌ H+ + 5-Phospho-alpha-D-ribose 1-diphosphate + AMP  (cytoplasm)
   Genes: MG058
Subsystem: Histidine metabolism

1. thiamine diphosphokinase, EC 2.7.6.2
   ATP + Thiamin → H+ + AMP + Thiamine diphosphate  (cytoplasm)
Subsystem: Thiamine metabolism

1. phosphate butyryltransferase, EC 2.3.1.19
   Phosphate + Butanoyl-CoA ⇌ CoA + Butanoyl phosphate  (cytoplasm)
   Genes: MG299
Subsystem: Butanoate metabolism

1. methylmalonate-semialdehyde dehydrogenase (malonic semialdehyde), EC 1.2.1.27
   CoA + NAD+ + Malonate semialdehyde → CO2 + NADH + Acetyl-CoA  (cytoplasm)
Subsystem: Inositol Metabolism

1. pyrimidine-nucleoside phosphorylase (cytosine), EC 2.4.2.2
   Cytosine + alpha-D-Ribose 1-phosphate ⇌ Phosphate + Cytidine  (cytoplasm)
   Genes: MG051
Subsystem: Pyrimidine catabolism

1. D-Fructose 1-phosphate D-glyceraldehyde-3-phosphate-lyase, EC 4.1.2.13
   D-Fructose 1-phosphate ⇌ Dihydroxyacetone phosphate + D-Glyceraldehyde  (cytoplasm)
   Genes: MG023
Subsystem: Fructose and mannose metabolism

1. UTP-glucose-1-phosphate uridylyltransferase, EC 2.7.7.9
   H+ + UTP + D-Glucose 1-phosphate ⇌ UDPglucose + Diphosphate  (cytoplasm)
   Genes: MG453
Subsystem: Galactose metabolism

1. glutamate dehydrogenase (NADP), EC 1.4.1.4
   H2O + L-Glutamate + NADP+ ⇌ H+ + 2-Oxoglutarate + Ammonium + NADPH  (cytoplasm)
Subsystem: Glutamate metabolism

1. inorganic diphosphatase, EC 3.6.1.1
   H2O + Diphosphate → H+ + 2 Phosphate  (cytoplasm)
   Genes: MG351
Subsystem: Anaplerotic Reactions

1. inositol 2-dehydrogenase, EC 1.1.1.18
   NAD+ + myo-Inositol → H+ + NADH + 2-Inosose  (cytoplasm)
Subsystem: Central Metabolism

1. uridine kinase (ITP:Uridine), EC 2.7.1.48
   ITP + Uridine → H+ + UMP + IDP  (cytoplasm)
   Genes: MG382
Subsystem: Pyrimidine metabolism

1. pseudouridylate synthase, EC 4.2.1.70
   Uracil + alpha-D-Ribose 5-phosphate → H2O + Pseudouridine 5'-phosphate  (cytoplasm)
   Genes: MG370 and MG209
Subsystem: Translation

1. UDP-N-acetylglucosamine 4-epimerase, EC 5.1.3.7
   UDP-N-acetyl-D-glucosamine → UDP-N-acetyl-D-galactosamine  (cytoplasm)
   Genes: MG118
Subsystem: Aminosugars metabolism